A KEGG organism pathway
Organism: Arthrobacter sp. 24S4-2 (Prokaryotes > Bacteria > Actinomycetota > Arthrobacter)
The steps and any description are KEGG's general ones. This genome's genes are matched to them by orthology.
Only part of this genome's gene assignments is listed here.

Genes:
* arsA (FCN77_11710): (GenBank) arsenical pump-driving ATPase [K01551; EC 7.3.2.7, 7.3.-.-]
* ffs (FCN77_03175): signal recognition particle 4.5S RNA [K01983]
* secA (FCN77_17490): preprotein translocase subunit SecA [K03070; EC 7.4.2.8]
* secE (FCN77_19120): preprotein translocase subunit SecE [K03073]
* secF (FCN77_15150): preprotein translocase subunit SecF [K03074]
* secG (FCN77_13680): preprotein translocase subunit SecG [K03075]
* secY (FCN77_18920): preprotein translocase subunit SecY [K03076]
* lepB (FCN77_16320): (GenBank) signal peptidase I [K03100; EC 3.4.21.89]
* lepB (FCN77_16325): (GenBank) signal peptidase I [K03100; EC 3.4.21.89]
* lspA (FCN77_08875): (GenBank) signal peptidase II [K03101; EC 3.4.23.36]
* ftsY (FCN77_16405): fused signal recognition particle receptor [K03110]
* FCN77_10505: Sec-independent protein translocase TatA [K03116]
* tatC (FCN77_14280): sec-independent protein translocase protein TatC [K03118]
* yajC (FCN77_15160): preprotein translocase subunit YajC [K03210]
* yidC (FCN77_19365): YidC/Oxa1 family membrane protein insertase [K03217]

Name of this pathway: Protein export - Arthrobacter sp. 24S4-2
KEGG pathway artz03060
Class: Genetic Information Processing > Folding, sorting and degradation

The protein export is the active transport of proteins from the cytoplasm to the exterior of the cell, or to the periplasmic compartment in Gram-negative bacteria. The sec dependent pathway is the general protein export system that transports newly synthesized proteins into or across the cell membrane. The translocation channel is formed from a conserved trimeric membrane protein complex, called the Sec61/SecY complex. The twin-arginine translocation (Tat) pathway is another protein transport system that transports folded proteins in bacteria, archaea, and chloroplasts. Many Tat systems comprise three functionally different membrane proteins, TatA, TatB, and TatC, but TatA and TatE seem to have overlapping functions, with TatA having by far the more important role.
